AGORA2 Enterococcus faecalis 7430821 4: Exchange/demand reaction
Organism: Enterococcus faecalis 7430821 4
180 reactions and 125 genes.

1. Demand for ATP, Cytosolic (DM_atp_c_)
   ATP + H2O => ADP + H+ + phosphate  (cytosol)
   MetaNetX MNXR892

2. DNA replication (dreplication)
   => DNA replication  (cytosol)
   Genes: QAA_RS16155 and QAA_RS10890 and QAA_RS14300 and unknown gene and QAA_RS08725 and unknown gene and QAA_RS08810 and QAA_RS08370 and QAA_RS14175 and QAA_RS16135 and QAA_RS12490 and QAA_RS16140 and QAA_RS03720 and QAA_RS03630 and (QAA_RS08210 or QAA_RS08150) and QAA_RS16160 and QAA_RS12485 and QAA_RS08365 and QAA_RS05015 and QAA_RS08730 and QAA_RS08670 and (QAA_RS16125 or QAA_RS17330 or QAA_RS0102845 or QAA_RS17280) and (QAA_RS09685 or QAA_RS11780 or QAA_RS06075)

3. Protein biosynthesis (pbiosynthesis)
   => Protein biosynthesis  (cytosol)
   Genes: QAA_RS15945 and QAA_RS12465 and QAA_RS03530 and QAA_RS14415 and QAA_RS11630 and QAA_RS09185 and (QAA_RS05600 or QAA_RS04100) and QAA_RS11250 and QAA_RS15425 and QAA_RS06845 and QAA_RS15175 and QAA_RS10210 and QAA_RS15440 and (QAA_RS13375 or QAA_RS07230 or QAA_RS10870 or QAA_RS13155) and QAA_RS04910 and QAA_RS15200 and QAA_RS15350 and QAA_RS10485 and QAA_RS15505 and QAA_RS16130 and QAA_RS15400 and QAA_RS03935 and QAA_RS15415 and QAA_RS10480 and QAA_RS05380 and QAA_RS12475 and QAA_RS11555 and QAA_RS12470 and QAA_RS15420 and (QAA_RS03865 or QAA_RS03540 or QAA_RS13145 or QAA_RS13830) and QAA_RS15390 and QAA_RS13735 and QAA_RS14185 and QAA_RS16120 and QAA_RS15435 and QAA_RS03930 and QAA_RS15470 and QAA_RS15380 and QAA_RS05205 and QAA_RS11090 and QAA_RS05235 and QAA_RS15475 and QAA_RS06840 and QAA_RS15445 and unknown gene and QAA_RS12105 and QAA_RS11260 and QAA_RS15410 and QAA_RS05030 and QAA_RS15450 and QAA_RS14975 and QAA_RS05200 and QAA_RS16110 and QAA_RS11625 and QAA_RS13740 and QAA_RS15345 and QAA_RS03925 and QAA_RS15335 and QAA_RS14220 and QAA_RS16165 and QAA_RS15430 and (QAA_RS12940 or QAA_RS07615) and QAA_RS15955 and QAA_RS15465 and QAA_RS15455 and QAA_RS15460 and QAA_RS07160 and QAA_RS15375 and QAA_RS15355 and (QAA_RS13835 or QAA_RS15405 or QAA_RS13160) and QAA_RS15395 and (QAA_RS16370 or QAA_RS15725) and QAA_RS05160 and QAA_RS14440 and QAA_RS07825 and QAA_RS15500 and QAA_RS15385

4. RNA transcription (rtranscription)
   => RNA transcription  (cytosol)
   Genes: QAA_RS14295 and QAA_RS13710 and QAA_RS15340 and QAA_RS08635 and QAA_RS08805 and QAA_RS13705 and QAA_RS10105 and unknown gene and QAA_RS10100 and QAA_RS16170 and QAA_RS07155 and QAA_RS09735 and unknown gene

Boundary reactions, cytosol, leaves the system: 2-(Hydroxymethyl)phenol; 4-Hydroxy-benzyl alcohol; 5-deoxyribose; 5-Methylthio-D-ribose; glycolaldehyde; Hydroquinone; Sodium; teichuronic acid (GlcA + GalNac, 45 repeating unit).

Boundary reactions, cytosol, both ways: 4,5-dihydroxy-2,3-pentanedione; Produced biomass; Peptidoglycan polymer (n-1 subunits).

Boundary reactions, extracellular space, both ways: 1,5-Diaminopentane; 2-Oxobutanoate; L-dopa; 4-Aminobenzoate; 4-Amino-5-hydroxymethyl-2-methylpyrimidine; 5-Fluorouracil; 5-Methyltetrahydrofolate; 7-Aminoclonazepam; Acetate; Acetaldehyde; N-acetyl-D-glucosamine; (R)-Acetoin; Adenine; Adenosine; Adenosylcobalamin; L-alanine; L-alanyl-L-aspartate; L-alanyl-L-glutamine; L-alanyl-L-glutamate; L-alanylglycine; L-alanyl-L-histidine; L-alanyl-L-leucine; L-alanyl-L-threonine; Allantoin; 7-Amino Nitrozepam; L-arabinose; Arbutin; L-arginine; Arsenobetaine; L-asparagine; L-aspartate; (R)-3-hydroxybutyrate; Biotin; calcium(2+); Cob(I)alamin; Cob(II)alamin; Cadmium; cellobiose; L-cysteinylglycine; Chloramphenicol; Choline; Choline sulfate; Citrate; Chloride; Carbon dioxide; Co2+; L-Carnitine; cytosine; crotonobetaine; Cu2+; L-cysteine; Clonazepam; Gemcitabine; 2,2-Difluorodeoxyuridine; Dopamine; 2-deoxy-D-ribose; Ethanolamine; Ethanol; 5-Fluorocytosine; Fe2+; Fe3+; Ferrichrome; Folate; Formate; D-Fructose; D-Galactose; galactitol; D-Glucosamine; gamma-butyrobetaine; D-glucose; D-gluconate; L-glutamine; L-glutamate; Glycine; Glycyl-L-asparagine; Glycyl-L-aspartate; glycine betaine; Glycerol; Gly-Cys; Glycyl-L-glutamine; Glycyl-L-glutamate; Glycylleucine; Glycyl-L-methionine; Glycylphenylalanine; Glycylproline; Glycyl-L-tyrosine; Guanine; proton; Water; Hydrogen sulfide; Hg2+; L-histidine; Hypoxanthine; L-isoleucine; potassium; Kestose (2 fru, 1 glc inulin-type fructo-oligosaccharide); Kestopentaose (4 fru, 1 glc inulin-type fructo-oligosaccharide); Kestotetraose (3 fru, 1 glc inulin-type fructo-oligosaccharide); L-lactate; Lactose; L-leucine; L-lysine; L-malate; Maltose; Maltohexaose; maltotriose; D-Mannose; D-Methionine; L-methionine; L-methionyl-L-alanine; L-methionine-R-sulfoxide; L-Methionine Sulfoxide; magnesium; Mn2+; D-Mannitol; Menaquinone 7; Menaquinone 8; Sodium; Nicotinate; Nitrosochloramphenicol; Ammonium; NMN; Nitrite; Nitrate; Nitrazepam, Benzalin, Neozepam; O2; Ornithine; Lead; L-phenylalanine; Protoheme; hydrogenphosphate; (R)-Pantothenate; Diphosphate; L-proline; Putrescine; Pyridoxamine; Pyridoxal; Pyridoxine; Pyruvate; Ubiquinone-8; R406; R788 (Fostamatinib); D-ribose; Riboflavin; Salicin; D-glucitol; L-serine; sulfate; Spermidine; Succinate.

Boundary reactions, extracellular space, both ways: Sucrose; 5,6,7,8-Tetrahydrofolate; Thiamin; L-threonine; trimethylamine; Trimethylamine N-oxide; Trehalose; L-tryptophan; Tyramine; L-tyrosine; uracil; Urea; L-valine; Xanthine; Zinc.